Anaplerotic Reactions in Gottschalkia acidurici 9a
Subsystem of EMBL GEMs Gottschalkia acidurici 9a, a genome-scale metabolic model of Gottschalkia acidurici 9a. It holds 3 reactions and 2 genes.
The model file names no subsystems; reactions are grouped by the subsystem or pathway that their identifiers have in BiGG, VMH, KEGG or MetaCyc, so a group may be only a fragment of its pathway.

reaction | equation | compartment | EC | gene rule | PMID
ME1: Malic enzyme (NAD) | L-Malate + Nicotinamide adenine dinucleotide → CO2 + Nicotinamide adenine dinucleotide - reduced + Pyruvate | cytosol | 1.1.1.39 | WP_014966325.1 | -
ME2: Malic enzyme (NADP) | L-Malate + Nicotinamide adenine dinucleotide phosphate → CO2 + Nicotinamide adenine dinucleotide phosphate - reduced + Pyruvate | cytosol | 1.1.1.40 | WP_014966325.1 | -
PPA: Inorganic diphosphatase | H2O + Diphosphate → H+ + 2 Phosphate | cytosol | 3.6.1.1 | WP_014968287.1 | -